C20 prostanoid biosynthesis in an organism or community that the file does not name
Subsystem of filtered-Reactions.tbl (DriesClose/Validation-PaRMMoSaHN), a genome-scale metabolic model of an organism or community that the file does not name. It holds 3 reactions and 4 genes.

1. (5Z,13E)-(15S)-9alpha,11alpha,15-trihydroxyprosta-5,13-dienoate:NADP+ 9-oxidoreductase (rxn01881_c0), EC 1.1.1.189
   NADP + PGF2a <=> H+ + NADPH + Dinoprostone  (cytosol)
   Genes: EABAIN_00595

2. (5Z,13E)-(15S)-9alpha,11alpha,15-trihydroxyprosta-5,13-dienoate:NADP+ 11-oxidoreductase (rxn01942_c0), EC 1.1.1.188
   NADP + PGF2a <=> H+ + NADPH + Prostaglandin D2  (cytosol)
   Genes: EABAIN_01540 or EABAIN_06590 or EABAIN_10490

3. 11-epi-Prostaglandin F2alpha:NADP+ 11-oxidoreductase (rxn11966_c0), EC 1.1.1.188
   NADP + 11-epi-PGF2a <=> H+ + NADPH + Prostaglandin D2  (cytosol)
   Genes: EABAIN_01540 or EABAIN_06590 or EABAIN_10490

Genes: EABAIN_00595, EABAIN_01540, EABAIN_06590, EABAIN_10490